1897032.0 (lanl/friendlyNets): Arginine and proline metabolism
Organism: Firmicutes bacterium CAG:24053_14
8 reactions and 6 genes.
The model file names no subsystems; reactions are grouped by the subsystem or pathway that their identifiers have in BiGG, VMH, KEGG or MetaCyc, so a group may be only a fragment of its pathway.

1. Acetyl-CoA:L-glutamate N-acetyltransferase, EC 2.3.1.1
   Acetyl-CoA + L-Glutamate -> N-Acetyl-L-glutamate + CoA + H+  (cytosol)
   Genes: OLA41177.1

2. L-ornithine ammonia-lyase (cyclizing; L-proline-forming), EC 4.3.1.12
   Ornithine -> NH3 + L-Proline  (cytosol)
   Genes: OLA43910.1

3. L-Proline:NADP+ 5-oxidoreductase, EC 1.5.1.2
   NADP + L-Proline <-> 1-Pyrroline-5-carboxylate + NADPH + 2 H+  (cytosol)
   Genes: OLA43213.1

4. L-Proline:NAD+ 5-oxidoreductase, EC 1.5.1.2
   NAD + L-Proline <-> NADH + 2 H+ + 1-Pyrroline-5-carboxylate  (cytosol)
   Genes: OLA43213.1

5. proline racemase, EC 5.1.1.4
   L-Proline <-> D-Proline  (cytosol)
   Genes: OLA40257.1

6. L-arginine carboxy-lyase (agmatine-forming), EC 4.1.1.19
   L-Arginine + H+ -> Agmatine + CO2  (cytosol)
   Genes: OLA45004.1

7. N-Carbamoylputrescine amidohydrolase, EC 3.5.1.53
   N-Carbamoylputrescine + H2O + 2 H+ -> CO2 + NH3 + Putrescine  (cytosol)
   Genes: OLA40368.1

8. L-glutamate 5-semialdehyde dehydratase (spontaneous)
   L-Glutamate5-semialdehyde -> H2O + H+ + 1-Pyrroline-5-carboxylate  (cytosol)